Fructose and mannose metabolism in Croceicoccus naphthovorans
Subsystem of KBase model GCF_001028705.1, a genome-scale metabolic model of Croceicoccus naphthovorans. It holds 5 reactions and 7 genes.
The model file names no subsystems; reactions are grouped by the subsystem or pathway that their identifiers have in BiGG, VMH, KEGG or MetaCyc, so a group may be only a fragment of its pathway.

reaction | equation | compartment | EC | gene rule | PMID
ATP:D-fructose-1-phosphate 6-phosphotransferase | ATP + D-fructose-1-phosphate <-> ADP + H+ + D-fructose-1,6-bisphosphate | cytosol | 2.7.1.56 | AB433_RS07170 and AB433_RS14820 | -
GDP-L-fucose:NADP+ 4-oxidoreductase (3,5-epimerizing) | NADP + GDP-L-fucose <-> NADPH + H+ + GDP-4-dehydro-D-rhamnose | cytosol | 1.1.1.271 | AB433_RS15065 and AB433_RS16995 | -
D-Mannose 6-phosphate 1,6-phosphomutase | D-mannose-6-phosphate <-> D-Mannose1-phosphate | cytosol | 5.4.2.8 | AB433_RS14225 | -
GDP:D-mannose-1-phosphate guanylyltransferase | GDP + D-Mannose1-phosphate <-> Phosphate + GDP-mannose | cytosol | 2.7.7.22 | AB433_RS05390 | -
GDP-mannose 4,6-hydro-lyase (GDP-4-dehydro-6-deoxy-D-mannose-forming) | GDP-mannose -> H2O + GDP-4-dehydro-D-rhamnose | cytosol | 4.2.1.47 | AB433_RS15070 | -